Path2Models BMID000000142744: Lysine degradation
Organism: Mesotoga prima MesG1.Ag.4.2
2 reactions and 2 genes.
The model assigns no subsystems; reactions are grouped by the KEGG pathway of their KEGG reaction, so a group may be only a fragment of its pathway. Arrows are two-way because the pipeline did not curate directions.

1. Acetyl-CoA:acetyl-CoA C-acetyltransferase, EC 2.3.1.16, 2.3.1.9
   CoA + acetoacetyl-CoA(4-) ⇌ 2 acetyl-CoA(4-)  (intracellular)
   Genes: THEBA_RS07100 [Theba_1404]
   KEGG R00238

2. D-Lysine:2-oxocarboxylate aminotransferase, EC 2.6.1.21
   a 2-oxocarboxylate + D-lysinium(1+) ⇌ a D-amino acid + 6-amino-2-oxohexanoic acid zwitterion  (intracellular)
   Genes: THEBA_RS10640 [Theba_2131]
   KEGG R02851